One subsystem of AGORA2 Escherichia coli HM46, a genome-scale metabolic model of Escherichia coli HM46, version 2.01: 25 reactions and 28 genes.

1. 1,4-beta-D-Glucan glucohydrolase, EC 3.2.1.21
   cellobiose + H2O -> 2 D-glucose  (cytosol)
   Genes: WP_000871482.1

2. beta-glucosidase (methyl-alpha-D-glucoside), EC 3.2.1.21
   H2O + alpha-Methyl-D-glucoside <-> D-glucose + methanol  (cytosol)
   Genes: WP_000871482.1

3. beta-glucosidase, EC 3.2.1.21
   H2O + beta-Methylglucoside <-> D-glucose + methanol  (cytosol)
   Genes: WP_000871482.1

4. Sucrose:sucrose 1F-beta-D-fructosyltransferase
   2 Sucrose <-> 1F-beta-D-Fructosylsucrose + D-glucose  (cytosol)
   Genes: WP_001305916.1 or HM46_RS20790

5. beta-glucoside kinase, cellobiose kinase
   ATP + cellobiose -> 6-Phospho-beta-D-glucosyl-(1,4)-D-glucose + ADP + H+  (cytosol)
   Genes: HM46_RS08085 or WP_001116587.1

6. glycogen synthase (ADPGlc), EC 2.4.1.21
   ADP alpha-D-glucoside(2-) -> ADP + Glycogen + H+  (cytosol)
   Genes: HM46_RS14205

7. glycogen phosphorylase
   Glycogen + phosphate -> D-Glucose 1-phosphate  (cytosol)
   Genes: (HM46_RS14260 or WP_000081890.1) or (WP_000993440.1 or HM46_RS14210)

8. 3 phospho D glyceroyl phosphate alpha D glucose 1 phosphate 6 phosphotransferase
   3-Phospho-D-glyceroyl phosphate + D-Glucose 1-phosphate -> 3-Phospho-D-glycerate + Alpha-D-Glucose 1,6-bisphosphate  (cytosol)
   Genes: HM46_RS17955

9. D Glucose 1 phosphate D glucose 1 phosphate 6 phosphotransferase irreversible
   2 D-Glucose 1-phosphate + H+ -> Alpha-D-Glucose 1,6-bisphosphate + D-glucose  (cytosol)
   Genes: WP_001296796.1

10. Maltodextrin phosphorylase (maltopentaose), EC 2.4.1.1
   maltopentaose + phosphate <-> D-Glucose 1-phosphate + Maltotetraose  (cytosol)
   Genes: HM46_RS14260 or WP_000081890.1

11. Maltodextrin phosphorylase (maltohexaose), EC 2.4.1.1
   Maltohexaose + phosphate <-> D-Glucose 1-phosphate + maltopentaose  (cytosol)
   Genes: HM46_RS14260 or WP_000081890.1

12. Maltodextrin phosphorylase (maltoheptaose), EC 2.4.1.1
   maltoheptaose + phosphate <-> D-Glucose 1-phosphate + Maltohexaose  (cytosol)
   Genes: WP_000081890.1 or HM46_RS14260

13. Amylomaltase (maltohexaose), EC 2.4.1.25
   Maltose + Maltohexaose -> D-glucose + maltoheptaose  (cytosol)
   Genes: HM46_RS14265

14. Amylomaltase (maltopentaose), EC 2.4.1.25
   Maltose + maltopentaose -> D-glucose + Maltohexaose  (cytosol)
   Genes: HM46_RS14265

15. Amylomaltase (maltotetraose), EC 2.4.1.25
   Maltose + Maltotetraose -> D-glucose + maltopentaose  (cytosol)
   Genes: HM46_RS14265

16. maltose-6-phosphate hydrolase, EC 3.2.1.122
   H2O + Maltose 6-phosphate -> D-Glucose 6-phosphate + D-glucose  (cytosol)
   Genes: HM46_RS14800

17. alpha,alpha-trehalose-phosphate synthase (UDP-forming), EC 2.4.1.15
   D-Glucose 6-phosphate + UDPglucose -> H+ + alpha,alpha-Trehalose 6-phosphate + UDP  (cytosol)
   Genes: HM46_RS15535

18. trehalose-6-phosphate hydrolase, EC 3.2.1.93
   H2O + alpha,alpha-Trehalose 6-phosphate -> D-Glucose 6-phosphate + D-glucose  (cytosol)
   Genes: HM46_RS12490

19. trehalose-phosphatase, EC 3.1.3.12
   H2O + alpha,alpha-Trehalose 6-phosphate -> phosphate + Trehalose  (cytosol)
   Genes: HM46_RS15530

20. maltose trehalose isomerase, EC 5.4.99.16
   Trehalose <-> Maltose  (cytosol)
   Genes: HM46_RS04030 or WP_001604822.1

21. Amylomaltase (maltotriose), EC 2.4.1.25
   Maltose + maltotriose -> D-glucose + Maltotetraose  (cytosol)
   Genes: HM46_RS14265

22. Alpha-Glucosidase, EC 3.2.1.20
   H2O + Maltose -> 2 D-glucose  (cytosol)
   Genes: WP_000695493.1 or HM46_RS06835

23. maltose O-acetyltransferase, EC 2.3.1.79
   Acetyl-CoA + Maltose <-> Acetyl-maltose + CoA  (cytosol)
   Genes: WP_000102564.1 or HM46_RS07125

24. Alpha, Alpha-Trehalase, EC 3.2.1.28
   H2O + Trehalose -> 2 D-glucose  (cytosol)
   Genes: HM46_RS08755 or HM46_RS22640 or (WP_000945908.1 or HM46_RS10615)

25. UDPglucose Pyrophosphohydrolase, EC 3.6.1.45, 3.6.1.8, 3.6.1.9
   H2O + UDPglucose -> D-Glucose 1-phosphate + 2 H+ + UMP  (cytosol)
   Genes: HM46_RS07240

Genes: HM46_RS14265, WP_000871482.1, HM46_RS08085, WP_001116587.1, HM46_RS17955, WP_001296796.1, HM46_RS14260, WP_000081890.1, WP_000993440.1, HM46_RS14210, HM46_RS14205, WP_000695493.1, HM46_RS06835, HM46_RS14800, WP_000102564.1, HM46_RS07125, HM46_RS04030, WP_001604822.1, WP_001305916.1, HM46_RS20790, HM46_RS12490, HM46_RS15530, HM46_RS15535, HM46_RS08755, HM46_RS22640, WP_000945908.1, HM46_RS10615, HM46_RS07240

Subsystem: Starch and sucrose metabolism